One subsystem of AGORA2 Escherichia coli 3431, a genome-scale metabolic model of Escherichia coli 3431, version 2.01: 20 reactions and 16 genes.

1. 1-deoxy-D-xylulose 5-phosphate synthase, EC 4.1.3.37
   Glyceraldehyde 3-phosphate + H+ + Pyruvate -> CO2 + 1-deoxy-D-xylulose 5-phosphate  (cytosol)
   Genes: 670892.3.3263.peg
   MetaNetX MNXR55306

2. 1-deoxy-D-xylulose reductoisomerase, reversible, EC 1.1.1.267
   1-deoxy-D-xylulose 5-phosphate + H+ + NADPH <-> 2-C-methyl-D-erythritol 4-phosphate + NADP+  (cytosol)
   Genes: EC3431_RS07870 or WP_000811923.1
   MetaNetX MNXR1818

3. 2-C-methyl-D-erythritol 4-phosphate cytidylyltransferase, EC 2.7.7.60
   2-C-methyl-D-erythritol 4-phosphate + CTP + H+ -> 4-(cytidine 5-diphospho)-2-C-methyl-D-erythritol + Diphosphate  (cytosol)
   Genes: EC3431_RS02485 or WP_000246138.1
   MetaNetX MNXR69431

4. 4-(cytidine 5-diphospho)-2-C-methyl-D-erythritol kinase, EC 2.7.1.148
   4-(cytidine 5-diphospho)-2-C-methyl-D-erythritol + ATP -> 2-phospho-4-(cytidine 5-diphospho)-2-C-methyl-D-erythritol + ADP + H+  (cytosol)
   Genes: EC3431_RS06215
   MetaNetX MNXR1102

5. 2-C-methyl-D-erythritol 2,4-cyclodiphosphate synthase, EC 4.6.1.12
   2-phospho-4-(cytidine 5-diphospho)-2-C-methyl-D-erythritol -> 2-C-methyl-D-erythritol 2,4-cyclodiphosphate + CMP  (cytosol)
   Genes: EC3431_RS02490 or WP_001219242.1
   MetaNetX MNXR3474

6. 2C-methyl-D-erythritol 2,4 cyclodiphosphate dehydratase, EC 1.17.7.1
   2-C-methyl-D-erythritol 2,4-cyclodiphosphate + NADH -> 1-hydroxy-2-methyl-2-(E)-butenyl 4-diphosphate + H2O + NAD+  (cytosol)
   Genes: EC3431_RS03700
   MetaNetX MNXR55700

7. 1-hydroxy-2-methyl-2-(E)-butenyl 4-diphosphate reductase (dmpp), EC 1.17.1.2
   1-hydroxy-2-methyl-2-(E)-butenyl 4-diphosphate + H+ + NADH -> Dimethylallyl diphosphate + H2O + NAD+  (cytosol)
   Genes: EC3431_RS07200 or WP_001166405.1
   MetaNetX MNXR68731

8. Dimethylallyl-diphosphate:aspulvinone-E dimethylallyltransferase
   Aspulvinone E + 2 Dimethylallyl diphosphate <-> Aspulvinone H + 2 Diphosphate  (cytosol)
   Genes: EC3431_RS13290

9. 4-hydroxy-3-methylbut-2-enyl diphosphate reductase (NADP), reversible, EC 1.17.1.2
   1-hydroxy-2-methyl-2-(E)-butenyl 4-diphosphate + H+ + NADPH <-> Dimethylallyl diphosphate + H2O + NADP+  (cytosol)
   Genes: EC3431_RS07200 or WP_001166405.1
   MetaNetX MNXR71767

10. dimethylallyl-diphosphate:leachianone-G 2-dimethylallyltransferase
   Dimethylallyl diphosphate + Leachianone G <-> Diphosphate + Sophoraflavanone G  (cytosol)
   Genes: EC3431_RS12535

11. dimethylallyl-diphosphate:naringenin 8-dimethylallyltransferase
   Dimethylallyl diphosphate + Naringenin <-> Flavaprenin + Diphosphate  (cytosol)
   Genes: EC3431_RS13830

12. 1-hydroxy-2-methyl-2-(E)-butenyl 4-diphosphate reductase (ipdp), EC 1.17.1.2
   1-hydroxy-2-methyl-2-(E)-butenyl 4-diphosphate + H+ + NADH -> H2O + Isopentenyl diphosphate + NAD+  (cytosol)
   Genes: WP_001166405.1 or EC3431_RS07200
   MetaNetX MNXR55660

13. geranylgeranyltranstransferase, EC 2.5.1.81
   2-trans,6-trans,10-trans-geranylgeranyl diphosphate(3-) + Isopentenyl diphosphate -> all-trans-Pentaprenyl diphosphate + Diphosphate  (cytosol)
   Genes: EC3431_RS11155
   MetaNetX MNXR71442

14. trans-pentaprenyltranstransferase, EC 2.5.1.90
   Isopentenyl diphosphate + all-trans-Pentaprenyl diphosphate -> all-trans-Hexaprenyl diphosphate + Diphosphate  (cytosol)
   Genes: EC3431_RS11155
   MetaNetX MNXR74519

15. trans-hexaprenyltranstransferase, EC 2.5.1.30
   all-trans-Hexaprenyl diphosphate + Isopentenyl diphosphate -> all-trans-Heptaprenyl diphosphate + Diphosphate  (cytosol)
   Genes: EC3431_RS11155
   MetaNetX MNXR69238

16. all-trans-Heptaprenyltransferase, EC 2.5.1.90
   all-trans-Heptaprenyl diphosphate + Isopentenyl diphosphate -> all-trans-Octaprenyl diphosphate + Diphosphate  (cytosol)
   Genes: EC3431_RS11155
   MetaNetX MNXR74518

17. prenyl transferase, EC 2.5.1.30
   Farnesyl diphosphate + 4 Isopentenyl diphosphate -> all-trans-Heptaprenyl diphosphate + 4 Diphosphate  (cytosol)

18. isopentenyl-diphosphateNAD(P)+ oxidoreductase, EC 1.17.1.2
   1-hydroxy-2-methyl-2-(E)-butenyl 4-diphosphate + H+ + NADPH -> H2O + Isopentenyl diphosphate + NADP+  (cytosol)
   Genes: WP_001166405.1 or EC3431_RS07200
   MetaNetX MNXR57060

19. S-prenyl-L-cysteine:oxygen oxidoreductase
   H2O + O2 + Prenyl-L-cysteine -> L-cysteine + Hydrogen peroxide + Prenal  (cytosol)
   Genes: WP_000051460.1

20. solanesyl-diphosphate:4-hydroxybenzoate nonaprenyltransferase
   4-hydroxybenzoate + all-trans-Nonaprenyl diphosphate; solanesyl diphosphate <-> Nonaprenyl-4-hydroxybenzoate + Diphosphate  (cytosol)
   Genes: EC3431_RS13290

Genes: EC3431_RS06215, EC3431_RS13290, EC3431_RS07200, WP_001166405.1, EC3431_RS07870, WP_000811923.1, 670892.3.3263.peg, EC3431_RS11155, EC3431_RS12535, EC3431_RS03700, EC3431_RS02490, WP_001219242.1, EC3431_RS02485, WP_000246138.1, EC3431_RS13830, WP_000051460.1

Subsystem: Terpenoid backbone biosynthesis